Bacteroides sp. 2_2_4 (cgj-tang/MAMBO_MCMC_run): Nucleotide Salvage Pathway
Organism: Bacteroides sp.
60 reactions and 32 genes.
The model file names no subsystems; reactions are grouped by the subsystem or pathway that their identifiers have in BiGG, VMH, KEGG or MetaCyc, so a group may be only a fragment of its pathway.

1. adenylate kinase, EC 2.7.4.3
   AMP + ATP <=> 2 ADP  (cytosol)
   Genes: 469590.5.peg.2036 [g58]

2. adentylate kinase (GTP), EC 2.7.4.3
   AMP + GTP <=> ADP + GDP  (cytosol)
   Genes: 469590.5.peg.2036 [g58]

3. ADPribose diphosphatase, EC 3.6.1.13
   ADPribose + H2O => AMP + 2 H+ + alpha-D-Ribose 5-phosphate  (cytosol)
   Genes: 0000000.0.peg.309 [g64]

4. AMP nucleosidase, EC 3.2.2.4
   AMP + H2O => Adenine + alpha-D-Ribose 5-phosphate  (cytosol)
   Genes: 0000000.0.peg.5638 [g113]

5. adenine phosphoribosyltransferase, EC 2.4.2.7
   Adenine + 5-Phospho-alpha-D-ribose 1-diphosphate => AMP + Diphosphate  (cytosol)
   Genes: 0000000.0.peg.2934 [g65]

6. purine-nucleoside phosphorylase (Adenosine), EC 3.4.2.1
   Adenosine + phosphate <=> Adenine + alpha-D-Ribose 1-phosphate  (cytosol)
   Genes: 0000000.0.peg.26 [g267] or 0000000.0.peg.718 [g268]

7. purine-nucleoside phosphorylase (Deoxyadenosine), EC 3.4.2.1
   2-deoxyadenosine + phosphate <=> 2-Deoxy-D-ribose 1-phosphate + Adenine  (cytosol)
   Genes: 0000000.0.peg.26 [g267] or 0000000.0.peg.718 [g268]

8. deoxyuridine phosphorylase, EC 2.4.2.1, 2.4.2.2, 2.4.2.3
   Deoxyuridine + phosphate <=> 2-Deoxy-D-ribose 1-phosphate + uracil  (cytosol)
   Genes: 0000000.0.peg.26 [g267] or 0000000.0.peg.718 [g268]

9. purine-nucleoside phosphorylase (Deoxyguanosine), EC 3.4.2.1
   Deoxyguanosine + phosphate <=> 2-Deoxy-D-ribose 1-phosphate + Guanine  (cytosol)
   Genes: 0000000.0.peg.26 [g267] or 0000000.0.peg.718 [g268]

10. purine-nucleoside phosphorylase (Deoxyinosine), EC 3.4.2.1
   Deoxyinosine + phosphate <=> 2-Deoxy-D-ribose 1-phosphate + Hypoxanthine  (cytosol)
   Genes: 0000000.0.peg.26 [g267] or 0000000.0.peg.718 [g268]

11. hypoxanthine phosphoribosyltransferase (Hypoxanthine), EC 2.4.2.8
   Hypoxanthine + 5-Phospho-alpha-D-ribose 1-diphosphate => IMP + Diphosphate  (cytosol)
   Genes: 0000000.0.peg.2035 [g396]

12. 5'-nucleotidase (IMP), EC 3.1.3.5
   H2O + IMP => Inosine + phosphate  (cytosol)
   Genes: 0000000.0.peg.2587 [g3] or (0000000.0.peg.379 [g575] and 0000000.0.peg.380 [g576] and 0000000.0.peg.381 [g577])

13. Inosine hydrolase, EC 3.2.2.8
   H2O + Inosine => Hypoxanthine + D-ribose  (cytosol)
   Genes: 0000000.0.peg.4166 [g61]

14. purine-nucleoside phosphorylase (Inosine), EC 3.4.2.1
   Inosine + phosphate <=> Hypoxanthine + alpha-D-Ribose 1-phosphate  (cytosol)
   Genes: 0000000.0.peg.26 [g267] or 0000000.0.peg.718 [g268]

15. purine-nucleoside phosphorylase (Guanosine), EC 3.4.2.1
   Guanosine + phosphate <=> Guanine + alpha-D-Ribose 1-phosphate  (cytosol)
   Genes: 0000000.0.peg.26 [g267] or 0000000.0.peg.718 [g268]

16. guanine phosphoribosyltransferase, EC 2.4.2.8
   Guanine + 5-Phospho-alpha-D-ribose 1-diphosphate => GMP + Diphosphate  (cytosol)
   Genes: 0000000.0.peg.2035 [g396]

17. guanylate kinase (GMP:ATP), EC 2.7.4.8
   ATP + GMP <=> ADP + GDP  (cytosol)
   Genes: 0000000.0.peg.3331 [g235]

18. 5'-nucleotidase (GMP), EC 3.1.3.5
   GMP + H2O => Guanosine + phosphate  (cytosol)
   Genes: 0000000.0.peg.2587 [g3] or (0000000.0.peg.379 [g575] and 0000000.0.peg.380 [g576] and 0000000.0.peg.381 [g577])

19. purine-nucleoside phosphorylase (Xanthosine), EC 3.4.2.1
   phosphate + xanthosine <=> alpha-D-Ribose 1-phosphate + Xanthine  (cytosol)
   Genes: 0000000.0.peg.26 [g267] or 0000000.0.peg.718 [g268]

20. xanthine phosphoribosyltransferase, EC 2.4.2.22, 2.4.2.8
   5-Phospho-alpha-D-ribose 1-diphosphate + Xanthine => Diphosphate + Xanthosine 5'-phosphate  (cytosol)
   Genes: 0000000.0.peg.2035 [g396] or 0000000.0.peg.803 [g796]

21. 5'-nucleotidase (XMP), EC 3.1.3.5
   H2O + Xanthosine 5'-phosphate => phosphate + xanthosine  (cytosol)
   Genes: 0000000.0.peg.2587 [g3] or (0000000.0.peg.379 [g575] and 0000000.0.peg.380 [g576] and 0000000.0.peg.381 [g577])

22. Xanthosine hydrolase, EC 3.2.2.8
   H2O + xanthosine => D-ribose + Xanthine  (cytosol)
   Genes: 0000000.0.peg.4166 [g61]

23. uracil phosphoribosyltransferase, EC 2.4.2.9
   5-Phospho-alpha-D-ribose 1-diphosphate + uracil => Diphosphate + UMP  (cytosol)
   Genes: 0000000.0.peg.4486 [g789]

24. 5'-nucleotidase (UMP), EC 3.1.3.5
   H2O + UMP => phosphate + Uridine  (cytosol)
   Genes: 0000000.0.peg.2587 [g3] or (0000000.0.peg.379 [g575] and 0000000.0.peg.380 [g576] and 0000000.0.peg.381 [g577])

25. uridine kinase (ATP:Uridine), EC 2.7.1.48
   ATP + Uridine => ADP + H+ + UMP  (cytosol)
   Genes: 0000000.0.peg.1007 [g220] or 0000000.0.peg.409 [g221]

26. UMP kinase, EC 2.7.4.14, 2.7.4.22, 2.7.4.4
   ATP + UMP <=> ADP + UDP  (cytosol)
   Genes: 469590.5.peg.4952 [g788]

27. uridine kinase (GTP:Uridine), EC 2.7.1.48
   GTP + Uridine => GDP + H+ + UMP  (cytosol)
   Genes: 0000000.0.peg.1007 [g220] or 0000000.0.peg.409 [g221]

28. cytidylate kinase (CMP), EC 2.7.4.14, 2.7.4.25
   ATP + CMP <=> ADP + CDP  (cytosol)
   Genes: 0000000.0.peg.3163 [g222] or 0000000.0.peg.3205 [g223]

29. nucleoside-diphosphate kinase (ATP:CDP), EC 3.6.1.6
   ATP + CDP <=> ADP + CTP  (cytosol)
   Genes: 0000000.0.peg.4029 [g565]

30. ribonucleoside-triphosphate reductase (CTP), EC 1.17.4.2
   CTP + Reduced thioredoxin => dCTP + H2O + Oxidized thioredoxin  (cytosol)
   Genes: 0000000.0.peg.3316 [g696] or 0000000.0.peg.448 [g697]

31. nucleoside-diphosphate kinase (ATP:dCDP), EC 2.7.4.6
   ATP + dCDP <=> ADP + dCTP  (cytosol)
   Genes: 0000000.0.peg.4029 [g565]

32. cytidylate kinase (dCMP), EC 2.7.4.14
   ATP + dCMP <=> ADP + dCDP  (cytosol)
   Genes: 0000000.0.peg.3163 [g222] or 0000000.0.peg.3205 [g223]

33. deoxyguanylate kinase (dGMP:ATP), EC 1.14.99.25
   ATP + dGMP <=> ADP + dGDP  (cytosol)
   Genes: 0000000.0.peg.3331 [g235]

34. Nucleoside-diphosphate kinase (ATP:dGDP), EC 2.7.4.6
   ATP + dGDP <=> ADP + dGTP  (cytosol)
   Genes: 0000000.0.peg.4029 [g565]

35. Nucleoside triphosphate tripolyhydrolase, EC 3.1.5.1
   dGTP + H2O => Deoxyguanosine + triphosphate(5-)  (cytosol)
   Genes: 0000000.0.peg.1886 [g579] or 0000000.0.peg.2699 [g580]

36. nucleoside-diphosphate kinase (ATP:GDP), EC 3.4.13.3
   ATP + GDP <=> ADP + GTP  (cytosol)
   Genes: 0000000.0.peg.4029 [g565]

37. nucleoside-diphosphate kinase (ATP:UDP), EC 3.6.1.6
   ATP + UDP <=> ADP + UTP  (cytosol)
   Genes: 469590.5.peg.4029 [g566]

38. ribonucleoside-triphosphate reductase (UTP), EC 1.17.4.2
   Reduced thioredoxin + UTP => dUTP + H2O + Oxidized thioredoxin  (cytosol)
   Genes: 0000000.0.peg.3316 [g696] or 0000000.0.peg.448 [g697]

39. dUTP diphosphatase, EC 3.6.1.-, 3.6.1.23, 3.6.1.9
   dUTP + H2O => dUMP + H+ + Diphosphate  (cytosol)
   Genes: 0000000.0.peg.2688 [g269]

40. 5'-nucleotidase (dUMP), EC 3.1.3.5
   dUMP + H2O => Deoxyuridine + phosphate  (cytosol)
   Genes: 0000000.0.peg.2587 [g3] or (0000000.0.peg.379 [g575] and 0000000.0.peg.380 [g576] and 0000000.0.peg.381 [g577]) or 0000000.0.peg.4141 [g578]

41. deoxyuridine kinase (ATP:Deoxyuridine), EC 2.7.1.21
   ATP + Deoxyuridine => ADP + dUMP + H+  (cytosol)
   Genes: 0000000.0.peg.4919 [g266]

42. thymidylate synthase, EC 2.1.1.45
   dUMP + 5,10-Methylenetetrahydrofolate => 7,8-Dihydrofolate + dTMP  (cytosol)
   Genes: 0000000.0.peg.3218 [g751]

43. dTMP kinase, EC 1.4.3.3
   ATP + dTMP => ADP + dTDP  (cytosol)

44. nucleoside-diphosphate kinase (ATP:dTDP), EC 3.6.1.6
   ATP + dTDP <=> ADP + dTTP  (cytosol)
   Genes: 0000000.0.peg.4029 [g565]

45. 5'-nucleotidase (dTMP), EC 3.1.3.5
   dTMP + H2O => phosphate + Thymidine  (cytosol)
   Genes: 0000000.0.peg.2587 [g3] or (0000000.0.peg.379 [g575] and 0000000.0.peg.380 [g576] and 0000000.0.peg.381 [g577])

46. thymidine kinase (ATP:thymidine), EC 2.7.1.145, 2.7.1.21
   ATP + Thymidine => ADP + dTMP + H+  (cytosol)
   Genes: 0000000.0.peg.4919 [g266]

47. Nucleoside-diphosphate kinase (ATP:dUDP), EC 2.7.4.6
   ATP + dUDP <=> ADP + dUTP  (cytosol)
   Genes: 0000000.0.peg.4029 [g565]

48. Nucleoside-diphosphate kinase (ATP:dADP), EC 2.7.4.6
   ATP + dADP <=> ADP + dATP  (cytosol)
   Genes: 0000000.0.peg.4029 [g565]

49. nicotinate-nucleotide adenylyltransferase, EC 2.7.7.18
   ATP + H+ + Nicotinate D-ribonucleotide => Deamino-NAD+ + Diphosphate  (cytosol)
   Genes: 0000000.0.peg.3332 [g568]

50. 5'-nucleotidase (dCMP), EC 3.1.3.5
   dCMP + H2O => Deoxycytidine + phosphate  (cytosol)
   Genes: 0000000.0.peg.2587 [g3] or (0000000.0.peg.379 [g575] and 0000000.0.peg.380 [g576] and 0000000.0.peg.381 [g577])

51. deoxycytidine deaminase, EC 3.5.4.14
   Deoxycytidine + H2O + H+ => Deoxyuridine + Ammonium  (cytosol)
   Genes: 0000000.0.peg.49 [g219]

52. 5'-nucleotidase (CMP), EC 3.1.3.5
   CMP + H2O => Cytidine + phosphate  (cytosol)
   Genes: 0000000.0.peg.2587 [g3] or (0000000.0.peg.379 [g575] and 0000000.0.peg.380 [g576] and 0000000.0.peg.381 [g577])

53. cytidine deaminase, EC 3.5.4.5
   Cytidine + H2O + H+ => Ammonium + Uridine  (cytosol)
   Genes: 0000000.0.peg.49 [g219]

54. ATPcytidine 5-phosphotransferase, EC 2.7.1.213, 2.7.1.48
   ATP + Cytidine => ADP + CMP + H+  (cytosol)
   Genes: 0000000.0.peg.1007 [g220] or 0000000.0.peg.409 [g221]

55. cytidine kinase (GTP), EC 2.7.1.48
   Cytidine + GTP => CMP + GDP + H+  (cytosol)
   Genes: 0000000.0.peg.1007 [g220] or 0000000.0.peg.409 [g221]

56. 5'-nucleotidase (dAMP), EC 3.1.3.5
   dAMP(2-) + H2O => 2-deoxyadenosine + phosphate  (cytosol)
   Genes: 0000000.0.peg.2587 [g3] or (0000000.0.peg.379 [g575] and 0000000.0.peg.380 [g576] and 0000000.0.peg.381 [g577])

57. 5'-nucleotidase (AMP), EC 3.1.3.5
   AMP + H2O => Adenosine + phosphate  (cytosol)
   Genes: 0000000.0.peg.2587 [g3] or (0000000.0.peg.379 [g575] and 0000000.0.peg.380 [g576] and 0000000.0.peg.381 [g577])

58. 5'-nucleotidase (dGMP), EC 3.1.3.5
   dGMP + H2O => Deoxyguanosine + phosphate  (cytosol)
   Genes: 0000000.0.peg.2587 [g3] or (0000000.0.peg.379 [g575] and 0000000.0.peg.380 [g576] and 0000000.0.peg.381 [g577])

59. ribonucleoside-triphosphate reductase (ATP), EC 1.17.4.2
   ATP + Reduced thioredoxin => dATP + H2O + Oxidized thioredoxin  (cytosol)
   Genes: 0000000.0.peg.3316 [g696] or 0000000.0.peg.448 [g697]

60. ribonucleoside-triphosphate reductase (GTP), EC 1.17.4.2
   GTP + Reduced thioredoxin => dGTP + H2O + Oxidized thioredoxin  (cytosol)
   Genes: 0000000.0.peg.3316 [g696] or 0000000.0.peg.448 [g697]